One subsystem of Path2Models BMID000000141348, a genome-scale metabolic model of Stenotrophomonas maltophilia (strain K279a): 13 reactions and 19 genes.
The model assigns no subsystems; reactions are grouped by the KEGG pathway of their KEGG reaction, so a group may be only a fragment of its pathway. Arrows are two-way because the pipeline did not curate directions.

reaction | equation | compartment | EC | gene rule | PMID
Acetyl-CoA:acetyl-CoA C-acetyltransferase | CoA + acetoacetyl-CoA(4-) <=> 2 acetyl-CoA(4-) | intracellular | 2.3.1.16, 2.3.1.9 | Smlt0164 or Smlt3525 | -
Succinyl-CoA:acetyl-CoA C-acyltransferase | CoA + 3-oxoadipyl-CoA(5-) <=> acetyl-CoA(4-) + succinyl-CoA(5-) | intracellular | 2.3.1.-, 2.3.1.16, 2.3.1.174 | Smlt2051 | -
acetaldehyde:NAD+ oxidoreductase (CoA-acetylating) | H(+) + NADH(2-) + acetyl-CoA(4-) <=> CoA + acetaldehyde + NAD(+) | intracellular | 1.2.1.10 | MetaCyc_GJE8_1542_MONOMER or MetaCyc_GJE8_2074_MONOMER or MetaCyc_GJE8_2168_MONOMER | -
benzene,NADH:oxygene 1,2-oxidoreductase | H(+) + NADH(2-) + benzene + dioxygen <=> cis-1,2-dihydrobenzene-1,2-diol + NAD(+) | intracellular | 1.14.12.3 | Smlt1150 | -
2-Hydroxymuconate semialdehyde:NAD+ 6-oxidoreductase | 2-Hydroxymuconate semialdehyde + H2O + NAD(+) <=> H(+) + NADH(2-) + (3E)-2-oxohex-3-enedioate | intracellular | 1.2.1.-, 1.2.1.32, 1.2.1.85 | MetaCyc_GJE8_2176_MONOMER | -
4-Oxalocrotonate carboxy-lyase | H(+) + (3E)-2-oxohex-3-enedioate <=> CO(2) + 2-Hydroxy-2,4-pentadienoate | intracellular | 4.1.1.77 | - | -
4-Carboxymuconolactone carboxy-lyase | H(+) + 2-(carboxylatomethyl)-5-oxo-2,5-dihydro-2-furoate(2-) <=> CO(2) + 5-oxo-4,5-dihydro-2-furylacetate | intracellular | 4.1.1.44 | Smlt1304 or MetaCyc_GJE8_1272_MONOMER or MetaCyc_GJE8_2592_MONOMER | -
4-carboxymethylbut-3-en-4-olide enol-lactonohydrolase | H2O + 5-oxo-4,5-dihydro-2-furylacetate <=> H(+) + 3-oxoadipate | intracellular | 3.1.1.24 | - | -
Glutaconyl-1-CoA carboxy-lyase | H(+) + trans-glutaconyl-CoA <=> CO(2) + crotonoyl-CoA(4-) | intracellular | 1.3.8.6, 4.1.1.70 | MetaCyc_GJE8_189_MONOMER | -
(S)-3-Hydroxybutanoyl-CoA hydro-lyase | H2O + crotonoyl-CoA(4-) <=> (S)-3-hydroxybutanoyl-CoA(4-) | intracellular | 4.2.1.-, 4.2.1.116, 4.2.1.17, 4.2.1.55 | Smlt3556 or Smlt1558 or MetaCyc_GJE8_251_MONOMER or MetaCyc_GJE8_252_MONOMER or MetaCyc_GJE8_2148_MONOMER or MetaCyc_GJE8_2173_MONOMER | -
(S)-3-Hydroxybutanoyl-CoA:NADP+ oxidoreductase | H(+) + acetoacetyl-CoA(4-) + NADPH <=> (S)-3-hydroxybutanoyl-CoA(4-) + NADP(+) | intracellular | 1.1.1.157, 1.1.1.35 | Smlt2052 or Smlt3556 | -
2-Carboxy-2,5-dihydro-5-oxofuran-2-acetate lyase (decyclizing) | H(+) + 3-carboxy-cis,cis-muconate(3-) <=> 2-(carboxylatomethyl)-5-oxo-2,5-dihydro-2-furoate(2-) | intracellular | 5.5.1.2 | - | -
Protocatechuate:oxygen 3,4-oxidoreductase (decyclizing) | 2 H(+) + 3-carboxy-cis,cis-muconate(3-) <=> 3,4-dihydroxybenzoate + dioxygen | intracellular | 1.13.11.3 | - | -

Genes: Smlt3556, Smlt1558, MetaCyc_GJE8_251_MONOMER, MetaCyc_GJE8_252_MONOMER, MetaCyc_GJE8_2148_MONOMER, MetaCyc_GJE8_2173_MONOMER, Smlt0164, Smlt3525, Smlt1150, Smlt1304, MetaCyc_GJE8_1272_MONOMER, MetaCyc_GJE8_2592_MONOMER, Smlt2051, Smlt2052, MetaCyc_GJE8_189_MONOMER, MetaCyc_GJE8_1542_MONOMER, MetaCyc_GJE8_2074_MONOMER, MetaCyc_GJE8_2168_MONOMER, MetaCyc_GJE8_2176_MONOMER

Subsystem: Benzoate degradation